One subsystem of AGORA2 Cutibacterium acnes HL002PA3, a genome-scale metabolic model of Cutibacterium acnes HL002PA3, version 2.01: 117 reactions and 10 genes.

1. 2-methylpropionyl-ACPmalonyl-[acyl-carrier-protein] C-acyltransferase (decarboxylating), EC 2.3.1.41
   2-methylpropionyl-ACP,isobutyryl-ACP + proton + Malonyl-[acyl-carrier protein] => 4-methyl-3-oxo-pentanoyl-ACP + acyl carrier protein + Carbon dioxide  (cytosol)
   Genes: HMPREF9615_RS02480 and HMPREF9615_RS02470
   MetaNetX MNXR47568

2. 4-methyl-3-oxo-pentanoyl-ACPNADP+ oxidoreductase, EC 1.1.1.100
   4-methyl-3-oxo-pentanoyl-ACP + proton + Nicotinamide adenine dinucleotide phosphate - reduced <=> 4-methyl-3-hydroxy-pentanoyl-ACP + Nicotinamide adenine dinucleotide phosphate  (cytosol)
   Genes: HMPREF9615_RS06470 or HMPREF9615_RS08270 or HMPREF9615_RS09220
   MetaNetX MNXR27684

3. 3-methylbutanoyl-ACPmalonyl-[acyl-carrier-protein] C-acyltransferase (decarboxylating), EC 2.3.1.41
   3-methylbutanoyl-ACP,isovaleryl-ACP + proton + Malonyl-[acyl-carrier protein] => 5-methyl-3-oxo-hexanoyl-ACP + acyl carrier protein + Carbon dioxide  (cytosol)
   Genes: HMPREF9615_RS02480 and HMPREF9615_RS02470
   MetaNetX MNXR47561

4. 5-methyl-3-oxo-hexanoyl-ACPNADP+ oxidoreductase, EC 1.1.1.100
   5-methyl-3-oxo-hexanoyl-ACP + proton + Nicotinamide adenine dinucleotide phosphate - reduced <=> 5-methyl-3-hydroxy-hexanoyl-ACP + Nicotinamide adenine dinucleotide phosphate  (cytosol)
   Genes: HMPREF9615_RS06470 or HMPREF9615_RS09220 or HMPREF9615_RS08270
   MetaNetX MNXR27659

5. 5-methyl-3-hydroxy-hexanoyl-ACP hydro-lyase, EC 4.2.1.59
   5-methyl-3-hydroxy-hexanoyl-ACP => 5-methyl-trans-hex-2-enoyl-ACP + Water  (cytosol)
   MetaNetX MNXR27660

6. 5-methyl-trans-hex-2-enoyl-ACPNAD+ oxidoreductase (A-specific), EC 1.3.1.9
   5-methyl-trans-hex-2-enoyl-ACP + proton + Nicotinamide adenine dinucleotide - reduced => 5-methyl-hexanoyl-ACP + Nicotinamide adenine dinucleotide  (cytosol)
   Genes: HMPREF9615_RS09215
   MetaNetX MNXR27713

7. 5-methyl-hexanoyl-ACPmalonyl-[acyl-carrier-protein] C-acyltransferase (decarboxylating), EC 2.3.1.41
   5-methyl-hexanoyl-ACP + proton + Malonyl-[acyl-carrier protein] => 7-methyl-3-oxo-octanoyl-ACP + acyl carrier protein + Carbon dioxide  (cytosol)
   Genes: HMPREF9615_RS02470 and HMPREF9615_RS02480
   MetaNetX MNXR47562

8. 7-methyl-3-oxo-octanoyl-ACPNADP+ oxidoreductase, EC 1.1.1.100
   7-methyl-3-oxo-octanoyl-ACP + proton + Nicotinamide adenine dinucleotide phosphate - reduced <=> 7-methyl-3-hydroxy-octanoyl-ACP + Nicotinamide adenine dinucleotide phosphate  (cytosol)
   Genes: HMPREF9615_RS06470 or HMPREF9615_RS08270 or HMPREF9615_RS09220
   MetaNetX MNXR27663

9. 7-methyl-3-hydroxy-octanoyl-ACP hydro-lyase, EC 4.2.1.59
   7-methyl-3-hydroxy-octanoyl-ACP => 7-methyl-trans-oct-2-enoyl-ACP + Water  (cytosol)
   MetaNetX MNXR27664

10. 7-methyl-trans-oct-2-enoyl-ACPNAD+ oxidoreductase (A-specific), EC 1.3.1.9
   7-methyl-trans-oct-2-enoyl-ACP + proton + Nicotinamide adenine dinucleotide - reduced => 7-methyl-octanoyl-ACP + Nicotinamide adenine dinucleotide  (cytosol)
   Genes: HMPREF9615_RS09215
   MetaNetX MNXR27714

11. 7-methyl-octanoyl-ACPmalonyl-[acyl-carrier-protein] C-acyltransferase (decarboxylating), EC 2.3.1.41
   7-methyl-octanoyl-ACP + proton + Malonyl-[acyl-carrier protein] => 9-methyl-3-oxo-decanoyl-ACP + acyl carrier protein + Carbon dioxide  (cytosol)
   Genes: HMPREF9615_RS02470 and HMPREF9615_RS02480
   MetaNetX MNXR47563

12. 9-methyl-3-oxo-decanoyl-ACPNADP+ oxidoreductase, EC 1.1.1.100
   9-methyl-3-oxo-decanoyl-ACP + proton + Nicotinamide adenine dinucleotide phosphate - reduced <=> 9-methyl-3-hydroxy-decanoyl-ACP + Nicotinamide adenine dinucleotide phosphate  (cytosol)
   Genes: HMPREF9615_RS06470 or HMPREF9615_RS09220 or HMPREF9615_RS08270
   MetaNetX MNXR27667

13. 9-methyl-3-hydroxy-decanoyl-ACP hydro-lyase, EC 4.2.1.59
   9-methyl-3-hydroxy-decanoyl-ACP => 9-methyl-trans-dec-2-enoyl-ACP + Water  (cytosol)
   MetaNetX MNXR27668

14. 9-methyl-trans-dec-2-enoyl-ACPNAD+ oxidoreductase (A-specific), EC 1.3.1.9
   9-methyl-trans-dec-2-enoyl-ACP + proton + Nicotinamide adenine dinucleotide - reduced => 9-methyl-decanoyl-ACP + Nicotinamide adenine dinucleotide  (cytosol)
   Genes: HMPREF9615_RS09215
   MetaNetX MNXR27715

15. 9-methyl-decanoyl-ACPmalonyl-[acyl-carrier-protein] C-acyltransferase (decarboxylating), EC 2.3.1.41
   9-methyl-decanoyl-ACP + proton + Malonyl-[acyl-carrier protein] => 11-methyl-3-oxo-dodecanoyl-ACP + acyl carrier protein + Carbon dioxide  (cytosol)
   Genes: HMPREF9615_RS02480 and HMPREF9615_RS02470
   MetaNetX MNXR47564

16. 11-methyl-3-oxo-dodecanoyl-ACPNADP+ oxidoreductase, EC 1.1.1.100
   11-methyl-3-oxo-dodecanoyl-ACP + proton + Nicotinamide adenine dinucleotide phosphate - reduced <=> 11-methyl-3-hydroxy-dodecanoyl-ACP + Nicotinamide adenine dinucleotide phosphate  (cytosol)
   Genes: HMPREF9615_RS08270 or HMPREF9615_RS09220 or HMPREF9615_RS06470
   MetaNetX MNXR27671

17. 11-methyl-3-hydroxy-dodecanoyl-ACP hydro-lyase, EC 4.2.1.59
   11-methyl-3-hydroxy-dodecanoyl-ACP => 11-methyl-trans-dodec-2-enoyl-ACP + Water  (cytosol)
   MetaNetX MNXR27672

18. 11-methyl-trans-dodec-2-enoyl-ACPNAD+ oxidoreductase (A-specific), EC 1.3.1.9
   11-methyl-trans-dodec-2-enoyl-ACP + proton + Nicotinamide adenine dinucleotide - reduced => 11-methyl-dodecanoyl-ACP + Nicotinamide adenine dinucleotide  (cytosol)
   Genes: HMPREF9615_RS09215
   MetaNetX MNXR27716

19. 11-methyl-dodecanoyl-ACPmalonyl-[acyl-carrier-protein] C-acyltransferase (decarboxylating), EC 2.3.1.41
   11-methyl-dodecanoyl-ACP + proton + Malonyl-[acyl-carrier protein] => 13-methyl-3-oxo-tetra-decanoyl-ACP + acyl carrier protein + Carbon dioxide  (cytosol)
   Genes: HMPREF9615_RS02470 and HMPREF9615_RS02480
   MetaNetX MNXR47565

20. 13-methyl-3-oxo-tetra-decanoyl-ACPNADP+ oxidoreductase, EC 1.1.1.100
   13-methyl-3-oxo-tetra-decanoyl-ACP + proton + Nicotinamide adenine dinucleotide phosphate - reduced <=> 13-methyl-3-hydroxy-tetra-decanoyl-ACP + Nicotinamide adenine dinucleotide phosphate  (cytosol)
   Genes: HMPREF9615_RS08270 or HMPREF9615_RS09220 or HMPREF9615_RS06470
   MetaNetX MNXR27675

21. 13-methyl-3-hydroxy-tetra-decanoyl-ACP hydro-lyase, EC 4.2.1.59
   13-methyl-3-hydroxy-tetra-decanoyl-ACP => 13-methyl-trans-tetra-dec-2-enoyl-ACP + Water  (cytosol)
   MetaNetX MNXR27676

22. 13-methyl-trans-tetra-dec-2-enoyl-ACPNAD+ oxidoreductase (A-specific), EC 1.3.1.9
   13-methyl-trans-tetra-dec-2-enoyl-ACP + proton + Nicotinamide adenine dinucleotide - reduced => 13-methyl-tetra-decanoyl-ACP + Nicotinamide adenine dinucleotide  (cytosol)
   Genes: HMPREF9615_RS09215
   MetaNetX MNXR27717

23. 13-methyl-tetra-decanoyl-ACPmalonyl-[acyl-carrier-protein] C-acyltransferase (decarboxylating), EC 2.3.1.41
   13-methyl-tetra-decanoyl-ACP + proton + Malonyl-[acyl-carrier protein] => 15-methyl-3-oxo-hexa-decanoyl-ACP + acyl carrier protein + Carbon dioxide  (cytosol)
   Genes: HMPREF9615_RS02470 and HMPREF9615_RS02480
   MetaNetX MNXR47566

24. 15-methyl-3-oxo-hexa-decanoyl-ACPNADP+ oxidoreductase, EC 1.1.1.100
   15-methyl-3-oxo-hexa-decanoyl-ACP + proton + Nicotinamide adenine dinucleotide phosphate - reduced <=> 15-methyl-3-hydroxy-hexa-decanoyl-ACP + Nicotinamide adenine dinucleotide phosphate  (cytosol)
   Genes: HMPREF9615_RS06470 or HMPREF9615_RS09220 or HMPREF9615_RS08270
   MetaNetX MNXR27679

25. 15-methyl-3-hydroxy-hexa-decanoyl-ACP hydro-lyase, EC 4.2.1.59
   15-methyl-3-hydroxy-hexa-decanoyl-ACP => 15-methyl-trans-hexa-dec-2-enoyl-ACP + Water  (cytosol)
   MetaNetX MNXR27680

26. 15-methyl-trans-hexa-dec-2-enoyl-ACPNAD+ oxidoreductase (A-specific), EC 1.3.1.9
   15-methyl-trans-hexa-dec-2-enoyl-ACP + proton + Nicotinamide adenine dinucleotide - reduced => 15-methyl-hexa-decanoyl-ACP + Nicotinamide adenine dinucleotide  (cytosol)
   Genes: HMPREF9615_RS09215
   MetaNetX MNXR27718

27. 4-methyl-3-oxo-hexanoyl-ACPmalonyl-[acyl-carrier-protein] C-acyltransferase (decarboxylating), EC 2.3.1.41
   2-methylbutanoyl-ACP,2-methylbutyryl-ACP + proton + Malonyl-[acyl-carrier protein] => 4-methyl-3-oxo-hexanoyl-ACP + acyl carrier protein + Carbon dioxide  (cytosol)
   Genes: HMPREF9615_RS02470 and HMPREF9615_RS02480
   MetaNetX MNXR47554

28. 4-methyl-3-oxo-hexanoyl-ACPNADP+ oxidoreductase, EC 1.1.1.100
   4-methyl-3-oxo-hexanoyl-ACP + proton + Nicotinamide adenine dinucleotide phosphate - reduced <=> 4-methyl-3-hydroxy-hexanoyl-ACP + Nicotinamide adenine dinucleotide phosphate  (cytosol)
   Genes: HMPREF9615_RS08270 or HMPREF9615_RS09220 or HMPREF9615_RS06470
   MetaNetX MNXR27634

29. 4-methyl-3-hydroxy-hexanoyl-ACP hydro-lyase, EC 4.2.1.59
   4-methyl-3-hydroxy-hexanoyl-ACP => 4-methyl-trans-hex-2-enoyl-ACP + Water  (cytosol)
   MetaNetX MNXR27635

30. 4-methyl-trans-hex-2-enoyl-ACPNAD+ oxidoreductase (A-specific), EC 1.3.1.9
   4-methyl-trans-hex-2-enoyl-ACP + proton + Nicotinamide adenine dinucleotide - reduced => 4-methyl-hexanoyl-ACP + Nicotinamide adenine dinucleotide  (cytosol)
   Genes: HMPREF9615_RS09215
   MetaNetX MNXR27707

31. 4-methyl-hexanoyl-ACPmalonyl-[acyl-carrier-protein] C-acyltransferase (decarboxylating), EC 2.3.1.41
   4-methyl-hexanoyl-ACP + proton + Malonyl-[acyl-carrier protein] => 6-methyl-3-oxo-octanoyl-ACP + acyl carrier protein + Carbon dioxide  (cytosol)
   Genes: HMPREF9615_RS02470 and HMPREF9615_RS02480
   MetaNetX MNXR47555

32. 6-methyl-3-oxo-octanoyl-ACPNADP+ oxidoreductase, EC 1.1.1.100
   6-methyl-3-oxo-octanoyl-ACP + proton + Nicotinamide adenine dinucleotide phosphate - reduced <=> 6-methyl-3-hydroxy-octanoyl-ACP + Nicotinamide adenine dinucleotide phosphate  (cytosol)
   Genes: HMPREF9615_RS06470 or HMPREF9615_RS09220 or HMPREF9615_RS08270
   MetaNetX MNXR27638

33. 6-methyl-3-hydroxy-octanoyl-ACP hydro-lyase, EC 4.2.1.59
   6-methyl-3-hydroxy-octanoyl-ACP => 6-methyl-trans-oct-2-enoyl-ACP + Water  (cytosol)
   MetaNetX MNXR27639

34. 6-methyl-trans-oct-2-enoyl-ACPNAD+ oxidoreductase (A-specific), EC 1.3.1.9
   6-methyl-trans-oct-2-enoyl-ACP + proton + Nicotinamide adenine dinucleotide - reduced => 6-methyl-octanoyl-ACP + Nicotinamide adenine dinucleotide  (cytosol)
   Genes: HMPREF9615_RS09215
   MetaNetX MNXR27708

35. 6-methyl-octanoyl-ACPmalonyl-[acyl-carrier-protein] C-acyltransferase (decarboxylating), EC 2.3.1.41
   6-methyl-octanoyl-ACP + proton + Malonyl-[acyl-carrier protein] => 8-methyl-3-oxo-decanoyl-ACP + acyl carrier protein + Carbon dioxide  (cytosol)
   Genes: HMPREF9615_RS02480 and HMPREF9615_RS02470
   MetaNetX MNXR47556

36. 8-methyl-3-oxo-decanoyl-ACPNADP+ oxidoreductase, EC 1.1.1.100
   8-methyl-3-oxo-decanoyl-ACP + proton + Nicotinamide adenine dinucleotide phosphate - reduced <=> 8-methyl-3-hydroxy-decanoyl-ACP + Nicotinamide adenine dinucleotide phosphate  (cytosol)
   Genes: HMPREF9615_RS09220 or HMPREF9615_RS08270 or HMPREF9615_RS06470
   MetaNetX MNXR27642

37. 8-methyl-3-hydroxy-decanoyl-ACP hydro-lyase, EC 4.2.1.59
   8-methyl-3-hydroxy-decanoyl-ACP => 8-methyl-trans-dec-2-enoyl-ACP + Water  (cytosol)
   MetaNetX MNXR27643

38. 8-methyl-trans-dec-2-enoyl-ACPNAD+ oxidoreductase (A-specific), EC 1.3.1.9
   8-methyl-trans-dec-2-enoyl-ACP + proton + Nicotinamide adenine dinucleotide - reduced => 8-methyl-decanoyl-ACP + Nicotinamide adenine dinucleotide  (cytosol)
   Genes: HMPREF9615_RS09215
   MetaNetX MNXR27709

39. 8-methyl-decanoyl-ACPmalonyl-[acyl-carrier-protein] C-acyltransferase (decarboxylating), EC 2.3.1.41
   8-methyl-decanoyl-ACP + proton + Malonyl-[acyl-carrier protein] => 10-methyl-3-oxo-dodecanoyl-ACP + acyl carrier protein + Carbon dioxide  (cytosol)
   Genes: HMPREF9615_RS02480 and HMPREF9615_RS02470
   MetaNetX MNXR47557

40. 10-methyl-3-oxo-dodecanoyl-ACPNADP+ oxidoreductase, EC 1.1.1.100
   10-methyl-3-oxo-dodecanoyl-ACP + proton + Nicotinamide adenine dinucleotide phosphate - reduced <=> 10-methyl-3-hydroxy-dodecanoyl-ACP + Nicotinamide adenine dinucleotide phosphate  (cytosol)
   Genes: HMPREF9615_RS08270 or HMPREF9615_RS09220 or HMPREF9615_RS06470
   MetaNetX MNXR27646

41. 10-methyl-3-hydroxy-dodecanoyl-ACP hydro-lyase, EC 4.2.1.59
   10-methyl-3-hydroxy-dodecanoyl-ACP => 10-methyl-trans-dodec-2-enoyl-ACP + Water  (cytosol)
   MetaNetX MNXR27647

42. 10-methyl-trans-dodec-2-enoyl-ACPNAD+ oxidoreductase (A-specific), EC 1.3.1.9
   10-methyl-trans-dodec-2-enoyl-ACP + proton + Nicotinamide adenine dinucleotide - reduced => 10-methyl-dodecanoyl-ACP + Nicotinamide adenine dinucleotide  (cytosol)
   Genes: HMPREF9615_RS09215
   MetaNetX MNXR27710

43. 10-methyl-dodecanoyl-ACPmalonyl-[acyl-carrier-protein] C-acyltransferase (decarboxylating), EC 2.3.1.41
   10-methyl-dodecanoyl-ACP + proton + Malonyl-[acyl-carrier protein] => 12-methyl-3-oxo-tetra-decanoyl-ACP + acyl carrier protein + Carbon dioxide  (cytosol)
   Genes: HMPREF9615_RS02470 and HMPREF9615_RS02480
   MetaNetX MNXR47558

44. 12-methyl-3-oxo-tetra-decanoyl-ACPNADP+ oxidoreductase, EC 1.1.1.100
   12-methyl-3-oxo-tetra-decanoyl-ACP + proton + Nicotinamide adenine dinucleotide phosphate - reduced <=> 12-methyl-3-hydroxy-tetra-decanoyl-ACP + Nicotinamide adenine dinucleotide phosphate  (cytosol)
   Genes: HMPREF9615_RS06470 or HMPREF9615_RS08270 or HMPREF9615_RS09220
   MetaNetX MNXR27650

45. 12-methyl-3-hydroxy-tetra-decanoyl-ACP hydro-lyase, EC 4.2.1.59
   12-methyl-3-hydroxy-tetra-decanoyl-ACP => 12-methyl-trans-tetra-dec-2-enoyl-ACP + Water  (cytosol)
   MetaNetX MNXR27651

46. 12-methyl-trans-tetra-dec-2-enoyl-ACPNAD+ oxidoreductase (A-specific), EC 1.3.1.9
   12-methyl-trans-tetra-dec-2-enoyl-ACP + proton + Nicotinamide adenine dinucleotide - reduced => 12-methyl-tetra-decanoyl-ACP + Nicotinamide adenine dinucleotide  (cytosol)
   Genes: HMPREF9615_RS09215
   MetaNetX MNXR27711

47. 12-methyl-tetra-decanoyl-ACPmalonyl-[acyl-carrier-protein] C-acyltransferase (decarboxylating), EC 2.3.1.41
   12-methyl-tetra-decanoyl-ACP + proton + Malonyl-[acyl-carrier protein] => 14-methyl-3-oxo-hexa-decanoyl-ACP + acyl carrier protein + Carbon dioxide  (cytosol)
   Genes: HMPREF9615_RS02470 and HMPREF9615_RS02480
   MetaNetX MNXR47559

48. 14-methyl-3-oxo-hexa-decanoyl-ACPNADP+ oxidoreductase, EC 1.1.1.100
   14-methyl-3-oxo-hexa-decanoyl-ACP + proton + Nicotinamide adenine dinucleotide phosphate - reduced <=> 14-methyl-3-hydroxy-hexa-decanoyl-ACP + Nicotinamide adenine dinucleotide phosphate  (cytosol)
   Genes: HMPREF9615_RS08270 or HMPREF9615_RS09220 or HMPREF9615_RS06470
   MetaNetX MNXR27654

49. 14-methyl-3-hydroxy-hexa-decanoyl-ACP hydro-lyase, EC 4.2.1.59
   14-methyl-3-hydroxy-hexa-decanoyl-ACP => 14-methyl-trans-hexa-dec-2-enoyl-ACP + Water  (cytosol)
   MetaNetX MNXR27655

50. 14-methyl-trans-hexa-dec-2-enoyl-ACPNAD+ oxidoreductase (A-specific), EC 1.3.1.9
   14-methyl-trans-hexa-dec-2-enoyl-ACP + proton + Nicotinamide adenine dinucleotide - reduced => 14-methyl-hexa-decanoyl-ACP + Nicotinamide adenine dinucleotide  (cytosol)
   Genes: HMPREF9615_RS09215
   MetaNetX MNXR27712

51. 10-methyl-trans-undec-2-enoyl-ACPNAD+ oxidoreductase (A-specific), EC 1.3.1.9
   10-methyl-trans-undec-2-enoyl-ACP + proton + Nicotinamide adenine dinucleotide - reduced => 10-methyl-undecanoyl-ACP + Nicotinamide adenine dinucleotide  (cytosol)
   Genes: HMPREF9615_RS09215
   MetaNetX MNXR27722

52. 10-methyl-undecanoyl-ACPmalonyl-[acyl-carrier-protein] C-acyltransferase (decarboxylating), EC 2.3.1.41
   10-methyl-undecanoyl-ACP + proton + Malonyl-[acyl-carrier protein] => 12-methyl-3-oxo-tridecanoyl-ACP + acyl carrier protein + Carbon dioxide  (cytosol)
   Genes: HMPREF9615_RS02480 and HMPREF9615_RS02470
   MetaNetX MNXR47572

53. 12-methyl-3-oxo-tridecanoyl-ACPNADP+ oxidoreductase, EC 1.1.1.100
   12-methyl-3-oxo-tridecanoyl-ACP + proton + Nicotinamide adenine dinucleotide phosphate - reduced <=> 12-methyl-3-hydroxy-tridecanoyl-ACP + Nicotinamide adenine dinucleotide phosphate  (cytosol)
   Genes: HMPREF9615_RS09220 or HMPREF9615_RS08270 or HMPREF9615_RS06470
   MetaNetX MNXR27700

54. 12-methyl-trans-tridec-2-enoyl-ACPNAD+ oxidoreductase (A-specific), EC 1.3.1.9
   12-methyl-trans-tridec-2-enoyl-ACP + proton + Nicotinamide adenine dinucleotide - reduced => 12-methyl-tridecanoyl-ACP + Nicotinamide adenine dinucleotide  (cytosol)
   Genes: HMPREF9615_RS09215
   MetaNetX MNXR27723

55. 12-methyl-tridecanoyl-ACPmalonyl-[acyl-carrier-protein] C-acyltransferase (decarboxylating), EC 2.3.1.41
   12-methyl-tridecanoyl-ACP + proton + Malonyl-[acyl-carrier protein] => 14-methyl-3-oxo-pentadecanoyl-ACP + acyl carrier protein + Carbon dioxide  (cytosol)
   Genes: HMPREF9615_RS02470 and HMPREF9615_RS02480
   MetaNetX MNXR47573

56. 14-methyl-3-oxo-pentadecanoyl-ACPNADP+ oxidoreductase, EC 1.1.1.100
   14-methyl-3-oxo-pentadecanoyl-ACP + proton + Nicotinamide adenine dinucleotide phosphate - reduced <=> 14-methyl-3-hydroxy-pentadecanoyl-ACP + Nicotinamide adenine dinucleotide phosphate  (cytosol)
   Genes: HMPREF9615_RS08270 or HMPREF9615_RS09220 or HMPREF9615_RS06470
   MetaNetX MNXR27704

57. 14-methyl-trans-pentadec-2-enoyl-ACPNAD+ oxidoreductase (A-specific), EC 1.3.1.9
   14-methyl-trans-pentadec-2-enoyl-ACP + proton + Nicotinamide adenine dinucleotide - reduced => 14-methyl-pentadecanoyl-ACP + Nicotinamide adenine dinucleotide  (cytosol)
   Genes: HMPREF9615_RS09215
   MetaNetX MNXR27724

58. 4-methyl-trans-pent-2-enoyl-ACPNAD+ oxidoreductase (A-specific), EC 1.3.1.9
   4-methyl-trans-pent-2-enoyl-ACP + proton + Nicotinamide adenine dinucleotide - reduced => 4-methyl-pentanoyl-ACP + Nicotinamide adenine dinucleotide  (cytosol)
   Genes: HMPREF9615_RS09215
   MetaNetX MNXR27719

59. 4-methyl-pentanoyl-ACPmalonyl-[acyl-carrier-protein] C-acyltransferase (decarboxylating), EC 2.3.1.41
   4-methyl-pentanoyl-ACP + proton + Malonyl-[acyl-carrier protein] => 6-methyl-3-oxo-heptanoyl-ACP + acyl carrier protein + Carbon dioxide  (cytosol)
   Genes: HMPREF9615_RS02470 and HMPREF9615_RS02480
   MetaNetX MNXR47569

60. 6-methyl-3-oxo-heptanoyl-ACPNADP+ oxidoreductase, EC 1.1.1.100
   6-methyl-3-oxo-heptanoyl-ACP + proton + Nicotinamide adenine dinucleotide phosphate - reduced <=> 6-methyl-3-hydroxy-heptanoyl-ACP + Nicotinamide adenine dinucleotide phosphate  (cytosol)
   Genes: HMPREF9615_RS08270 or HMPREF9615_RS09220 or HMPREF9615_RS06470
   MetaNetX MNXR27688

61. 6-methyl-trans-hept-2-enoyl-ACPNAD+ oxidoreductase (A-specific), EC 1.3.1.9
   6-methyl-trans-hept-2-enoyl-ACP + proton + Nicotinamide adenine dinucleotide - reduced => 6-methyl-heptanoyl-ACP + Nicotinamide adenine dinucleotide  (cytosol)
   Genes: HMPREF9615_RS09215
   MetaNetX MNXR27720

62. 6-methyl-heptanoyl-ACPmalonyl-[acyl-carrier-protein] C-acyltransferase (decarboxylating), EC 2.3.1.41
   6-methyl-heptanoyl-ACP + proton + Malonyl-[acyl-carrier protein] => 8-methyl-3-oxo-nonanoyl-ACP + acyl carrier protein + Carbon dioxide  (cytosol)
   Genes: HMPREF9615_RS02470 and HMPREF9615_RS02480
   MetaNetX MNXR47570

63. 8-methyl-3-oxo-nonanoyl-ACPNADP+ oxidoreductase, EC 1.1.1.100
   8-methyl-3-oxo-nonanoyl-ACP + proton + Nicotinamide adenine dinucleotide phosphate - reduced <=> 8-methyl-3-hydroxy-nonanoyl-ACP + Nicotinamide adenine dinucleotide phosphate  (cytosol)
   Genes: HMPREF9615_RS08270 or HMPREF9615_RS09220 or HMPREF9615_RS06470
   MetaNetX MNXR27692

64. 8-methyl-trans-non-2-enoyl-ACPNAD+ oxidoreductase (A-specific), EC 1.3.1.9
   8-methyl-trans-non-2-enoyl-ACP + proton + Nicotinamide adenine dinucleotide - reduced => 8-methyl-nonanoyl-ACP + Nicotinamide adenine dinucleotide  (cytosol)
   Genes: HMPREF9615_RS09215
   MetaNetX MNXR27721

65. 8-methyl-nonanoyl-ACPmalonyl-[acyl-carrier-protein] C-acyltransferase (decarboxylating), EC 2.3.1.41
   8-methyl-nonanoyl-ACP + proton + Malonyl-[acyl-carrier protein] => 10-methyl-3-oxo-undecanoyl-ACP + acyl carrier protein + Carbon dioxide  (cytosol)
   Genes: HMPREF9615_RS02470 and HMPREF9615_RS02480
   MetaNetX MNXR47571

66. 10-methyl-3-oxo-undecanoyl-ACPNADP+ oxidoreductase, EC 1.1.1.100
   10-methyl-3-oxo-undecanoyl-ACP + proton + Nicotinamide adenine dinucleotide phosphate - reduced <=> 10-methyl-3-hydroxy-undecanoyl-ACP + Nicotinamide adenine dinucleotide phosphate  (cytosol)
   Genes: HMPREF9615_RS06470 or HMPREF9615_RS08270 or HMPREF9615_RS09220
   MetaNetX MNXR27696

67. 3-hydroxyacyl-CoA dehydratase (3-hydroxybutanoyl-CoA), EC 4.2.1.17
   (S)-3-hydroxybutanoyl-CoA(4-) <=> crotonoyl-CoA(4-) + Water  (cytosol)
   Genes: WP_002515985.1
   MetaNetX MNXR1863

68. 3-hydroxyacyl-CoA dehydratase (3-hydroxyisobutyryl-CoA), EC 4.2.1.17
   2-Methylprop-2-enoyl-CoA + Water => (S)-3-Hydroxyisobutyryl-CoA  (cytosol)
   Genes: WP_002515985.1
   MetaNetX MNXR32870

69. 3-hydroxyacyl-CoA dehydratase (3-hydroxyoctanoyl-CoA), EC 4.2.1.17
   (S)-3-Hydroxyoctanoyl-CoA <=> Water + trans-Oct-2-enoyl-CoA  (cytosol)
   Genes: WP_002515985.1
   MetaNetX MNXR1867

70. 3-hydroxyacyl-CoA dehydratase (3-hydroxydecanoyl-CoA), EC 4.2.1.17
   (S)-3-Hydroxydecanoyl-CoA <=> trans-Dec-2-enoyl-CoA + Water  (cytosol)
   Genes: WP_002515985.1
   MetaNetX MNXR1868

71. 3-hydroxyacyl-CoA dehydratase (3-hydroxydodecanoyl-CoA), EC 4.2.1.17
   (S)-3-Hydroxydodecanoyl-CoA <=> trans-Dodec-2-enoyl-CoA + Water  (cytosol)
   Genes: WP_002515985.1
   MetaNetX MNXR1869

72. 3-hydroxyacyl-CoA dehydratase (3-hydroxytetradecanoyl-CoA), EC 4.2.1.17
   (S)-3-Hydroxytetradecanoyl-CoA <=> Water + trans-Tetradec-2-enoyl-CoA  (cytosol)
   Genes: WP_002515985.1
   MetaNetX MNXR1870

73. 3-hydroxyacyl-CoA dehydratase (3-hydroxyhexadecanoyl-CoA), EC 4.2.1.17
   (S)-3-Hydroxyhexadecanoyl-CoA <=> Water + trans-Hexadec-2-enoyl-CoA  (cytosol)
   Genes: WP_002515985.1
   MetaNetX MNXR1871

74. 2-Methylprop-2-enoyl-CoA (2-Methylbut-2-enoyl-CoA), EC 4.2.1.17
   2-methylcrotonoyl-CoA(4-) + Water <=> (2S,3S)-3-hydroxy-2-methylbutanoyl-CoA(4-)  (cytosol)
   Genes: WP_002515985.1
   MetaNetX MNXR1873

75. Fatty-Acid- Coenzyme A Ligase (Tetradecanoate), EC 6.2.1.3
   ATP + Coenzyme A + tetradecanoate (n-C14:0) => AMP + Diphosphate + Tetradecanoyl-CoA (n-C14:0CoA)  (cytosol)
   Genes: HMPREF9615_RS07840 or HMPREF9615_RS09540 or HMPREF9615_RS10965

76. C160 Fatty Acid Activation, EC 6.2.1.3
   ATP + Coenzyme A + Hexadecanoate (n-C16:0) => AMP + Palmitoyl-CoA (n-C16:0CoA) + Diphosphate  (cytosol)
   Genes: HMPREF9615_RS10965 or HMPREF9615_RS09540 or HMPREF9615_RS07840

77. Fatty-Acid- Coenzyme A Ligase (Hexadecenoate)
   ATP + Coenzyme A + Hexadecenoate (n-C16:1) <=> AMP + Hexadecenoyl-CoA (n-C16:1CoA) + Diphosphate  (cytosol)
   Genes: HMPREF9615_RS09540 or HMPREF9615_RS10965 or HMPREF9615_RS07840
   MetaNetX MNXR99156

78. C180 Fatty Acid Activation, EC 6.2.1.3
   ATP + Coenzyme A + octadecanoate (n-C18:0) => AMP + Diphosphate + Stearoyl-CoA (n-C18:0CoA)  (cytosol)
   Genes: HMPREF9615_RS09540 or HMPREF9615_RS10965 or HMPREF9615_RS07840

79. C181 Fatty Acid Activation, EC 6.2.1.3
   ATP + Coenzyme A + octadecenoate (n-C18:1) => AMP + Octadecenoyl-CoA (n-C18:1CoA) + Diphosphate  (cytosol)
   Genes: HMPREF9615_RS10965 or HMPREF9615_RS09540 or HMPREF9615_RS07840

80. fatty-acid--CoA ligase (ANTEISO15), EC 6.2.1.3
   ATP + Coenzyme A + Fatty acid (Anteiso-C15:0) <=> fa4coa,Anteiso-C15:0 CoA Anteisopentadecanoyl-CoA + AMP + Diphosphate  (cytosol)
   Genes: HMPREF9615_RS07840 or HMPREF9615_RS10965 or HMPREF9615_RS09540
   MetaNetX MNXR27602

81. fatty-acid--CoA ligase (ANTEISO17), EC 6.2.1.3
   ATP + Coenzyme A + Fatty acid (Anteiso-C17:0) <=> fa12coa,Anteiso-C17:0 CoA Anteisoheptadecanoyl-CoA + AMP + Diphosphate  (cytosol)
   Genes: HMPREF9615_RS07840 or HMPREF9615_RS09540 or HMPREF9615_RS10965
   MetaNetX MNXR27605

82. fatty-acid--CoA ligase (ISO14), EC 6.2.1.3
   ATP + Coenzyme A + Fatty acid (Iso-C14:0) <=> AMP + fa1coa,Iso-C14:0 CoA Isotetradecanoyl-CoA + Diphosphate  (cytosol)
   Genes: HMPREF9615_RS09540 or HMPREF9615_RS10965 or HMPREF9615_RS07840
   MetaNetX MNXR27601

83. fatty-acid--CoA ligase (ISO15), EC 6.2.1.3
   ATP + Coenzyme A + Fatty acid (Iso-C15:0) <=> AMP + fa3coa,Iso-C15:0 CoA Isopentadecanoyl-CoA + Diphosphate  (cytosol)
   Genes: HMPREF9615_RS09540 or HMPREF9615_RS10965 or HMPREF9615_RS07840
   MetaNetX MNXR27603

84. fatty-acid--CoA ligase (ISO16), EC 6.2.1.3
   ATP + Coenzyme A + Fatty acid (iso-C16:0) <=> AMP + fa6coa,Iso-C16:0 CoA Isohexadecanoyl-CoA + Diphosphate  (cytosol)
   Genes: HMPREF9615_RS10965 or HMPREF9615_RS09540 or HMPREF9615_RS07840
   MetaNetX MNXR27604

85. fatty-acid--CoA ligase (ISO17), EC 6.2.1.3
   ATP + Coenzyme A + Fatty acid (Iso-C17:0) <=> AMP + fa11coa, Iso-C17:0 CoA Isoheptadecanoyl-CoA + Diphosphate  (cytosol)
   Genes: HMPREF9615_RS07840 or HMPREF9615_RS09540 or HMPREF9615_RS10965
   MetaNetX MNXR27606

86. beta-ketoacyl-ACP synthase, EC 2.3.1.41
   Acetyl-ACP + proton + Malonyl-[acyl-carrier protein] => acyl carrier protein + Acetoacetyl-ACP + Carbon dioxide  (cytosol)
   Genes: HMPREF9615_RS02480 and HMPREF9615_RS02470
   MetaNetX MNXR83172

87. 3-oxoacyl-[acyl-carrier-protein] reductase (n-C4:0), EC 1.1.1.100
   Acetoacetyl-ACP + proton + Nicotinamide adenine dinucleotide phosphate - reduced <=> (3R)-3-Hydroxyacyl-[acyl-carrier protein] + Nicotinamide adenine dinucleotide phosphate  (cytosol)
   Genes: HMPREF9615_RS06470 or HMPREF9615_RS09220 or HMPREF9615_RS08270
   MetaNetX MNXR74285

88. 3-hydroxyacyl-[acyl-carrier-protein] dehydratase (n-C4:0), EC 4.2.1.59
   (3R)-3-Hydroxyacyl-[acyl-carrier protein] => But-2-enoyl-[acyl-carrier protein] + Water  (cytosol)
   MetaNetX MNXR71008

89. enoyl-[acyl-carrier-protein] reductase (NADH) (n-C4:0), EC 1.3.1.9
   But-2-enoyl-[acyl-carrier protein] + proton + Nicotinamide adenine dinucleotide - reduced => Butyryl-ACP (n-C4:0ACP) + Nicotinamide adenine dinucleotide  (cytosol)
   Genes: HMPREF9615_RS09215

90. 3-oxoacyl-[acyl-carrier-protein] synthase (n-C6:0), EC 2.3.1.41
   Butyryl-ACP (n-C4:0ACP) + proton + Malonyl-[acyl-carrier protein] => 3-Oxohexanoyl-[acyl-carrier protein] + acyl carrier protein + Carbon dioxide  (cytosol)
   Genes: HMPREF9615_RS02470 and HMPREF9615_RS02480
   MetaNetX MNXR81385

91. 3-oxoacyl-[acyl-carrier-protein] reductase (n-C6:0), EC 1.1.1.100
   3-Oxohexanoyl-[acyl-carrier protein] + proton + Nicotinamide adenine dinucleotide phosphate - reduced <=> (R)-3-Hydroxyhexanoyl-[acyl-carrier protein] + Nicotinamide adenine dinucleotide phosphate  (cytosol)
   Genes: HMPREF9615_RS06470 or HMPREF9615_RS08270 or HMPREF9615_RS09220
   MetaNetX MNXR68190

92. 3-hydroxyacyl-[acyl-carrier-protein] dehydratase (n-C6:0), EC 4.2.1.59
   (R)-3-Hydroxyhexanoyl-[acyl-carrier protein] => Water + trans-Hex-2-enoyl-[acyl-carrier protein]  (cytosol)
   MetaNetX MNXR68177

93. enoyl-[acyl-carrier-protein] reductase (NADH) (n-C6:0), EC 1.3.1.9
   proton + Nicotinamide adenine dinucleotide - reduced + trans-Hex-2-enoyl-[acyl-carrier protein] => Hexanoyl-ACP (n-C6:0ACP) + Nicotinamide adenine dinucleotide  (cytosol)
   Genes: HMPREF9615_RS09215
   MetaNetX MNXR68780

94. 3-oxoacyl-[acyl-carrier-protein] synthase (n-C8:0), EC 2.3.1.41
   proton + Hexanoyl-ACP (n-C6:0ACP) + Malonyl-[acyl-carrier protein] => 3-Oxooctanoyl-[acyl-carrier protein] + acyl carrier protein + Carbon dioxide  (cytosol)
   Genes: HMPREF9615_RS02470 and HMPREF9615_RS02480
   MetaNetX MNXR81386

95. 3-oxoacyl-[acyl-carrier-protein] reductase (n-C8:0), EC 1.1.1.100
   3-Oxooctanoyl-[acyl-carrier protein] + proton + Nicotinamide adenine dinucleotide phosphate - reduced <=> (R)-3-Hydroxyoctanoyl-[acyl-carrier protein] + Nicotinamide adenine dinucleotide phosphate  (cytosol)
   Genes: HMPREF9615_RS06470 or HMPREF9615_RS08270 or HMPREF9615_RS09220
   MetaNetX MNXR68191

96. 3-hydroxyacyl-[acyl-carrier-protein] dehydratase (n-C8:0), EC 4.2.1.59
   (R)-3-Hydroxyoctanoyl-[acyl-carrier protein] => Water + trans-Oct-2-enoyl-[acyl-carrier protein]  (cytosol)
   MetaNetX MNXR68178

97. enoyl-[acyl-carrier-protein] reductase (NADH) (n-C8:0), EC 1.3.1.9
   proton + Nicotinamide adenine dinucleotide - reduced + trans-Oct-2-enoyl-[acyl-carrier protein] => Nicotinamide adenine dinucleotide + Octanoyl-ACP (n-C8:0ACP)  (cytosol)
   Genes: HMPREF9615_RS09215
   MetaNetX MNXR68782

98. 3-oxoacyl-[acyl-carrier-protein] synthase (n-C10:0), EC 2.3.1.41
   proton + Malonyl-[acyl-carrier protein] + Octanoyl-ACP (n-C8:0ACP) => 3-Oxodecanoyl-[acyl-carrier protein] + acyl carrier protein + Carbon dioxide  (cytosol)
   Genes: HMPREF9615_RS02480 and HMPREF9615_RS02470
   MetaNetX MNXR81380

99. 3-oxoacyl-[acyl-carrier-protein] reductase (n-C10:0), EC 1.1.1.100
   3-Oxodecanoyl-[acyl-carrier protein] + proton + Nicotinamide adenine dinucleotide phosphate - reduced <=> (R)-3-Hydroxydecanoyl-[acyl-carrier protein] + Nicotinamide adenine dinucleotide phosphate  (cytosol)
   Genes: HMPREF9615_RS08270 or HMPREF9615_RS09220 or HMPREF9615_RS06470
   MetaNetX MNXR68183

100. 3-hydroxyacyl-[acyl-carrier-protein] dehydratase (n-C10:0), EC 4.2.1.59
   (R)-3-Hydroxydecanoyl-[acyl-carrier protein] => Water + trans-Dec-2-enoyl-[acyl-carrier protein]  (cytosol)
   MetaNetX MNXR68167

101. enoyl-[acyl-carrier-protein] reductase (NADH) (n-C10:0), EC 1.3.1.9
   proton + Nicotinamide adenine dinucleotide - reduced + trans-Dec-2-enoyl-[acyl-carrier protein] => Decanoyl-ACP (n-C10:0ACP) + Nicotinamide adenine dinucleotide  (cytosol)
   Genes: HMPREF9615_RS09215
   MetaNetX MNXR68768

102. 3-oxoacyl-[acyl-carrier-protein] synthase (n-C12:0), EC 2.3.1.41
   Decanoyl-ACP (n-C10:0ACP) + proton + Malonyl-[acyl-carrier protein] => 3-Oxododecanoyl-[acyl-carrier protein] + acyl carrier protein + Carbon dioxide  (cytosol)
   Genes: HMPREF9615_RS02480 and HMPREF9615_RS02470
   MetaNetX MNXR81381

103. 3-oxoacyl-[acyl-carrier-protein] reductase (n-C12:0), EC 1.1.1.100
   3-Oxododecanoyl-[acyl-carrier protein] + proton + Nicotinamide adenine dinucleotide phosphate - reduced <=> (R)-3-Hydroxydodecanoyl-[acyl-carrier protein] + Nicotinamide adenine dinucleotide phosphate  (cytosol)
   Genes: HMPREF9615_RS06470 or HMPREF9615_RS09220 or HMPREF9615_RS08270
   MetaNetX MNXR68184

104. 3-hydroxyacyl-[acyl-carrier-protein] dehydratase (n-C12:0), EC 4.2.1.59
   (R)-3-Hydroxydodecanoyl-[acyl-carrier protein] => Water + trans-Dodec-2-enoyl-[acyl-carrier protein]  (cytosol)
   MetaNetX MNXR68168

105. enoyl-[acyl-carrier-protein] reductase (NADH) (n-C12:0), EC 1.3.1.9
   proton + Nicotinamide adenine dinucleotide - reduced + trans-Dodec-2-enoyl-[acyl-carrier protein] => Dodecanoyl-ACP (n-C12:0ACP) + Nicotinamide adenine dinucleotide  (cytosol)
   Genes: HMPREF9615_RS09215
   MetaNetX MNXR68770

106. 3-oxoacyl-[acyl-carrier-protein] synthase (n-C14:0), EC 2.3.1.41
   Dodecanoyl-ACP (n-C12:0ACP) + proton + Malonyl-[acyl-carrier protein] => 3-Oxotetradecanoyl-[acyl-carrier protein] + acyl carrier protein + Carbon dioxide  (cytosol)
   Genes: HMPREF9615_RS02480 and HMPREF9615_RS02470
   MetaNetX MNXR81382

107. 3-oxoacyl-[acyl-carrier-protein] reductase (n-C14:0), EC 1.1.1.100
   3-Oxotetradecanoyl-[acyl-carrier protein] + proton + Nicotinamide adenine dinucleotide phosphate - reduced <=> (R)-3-Hydroxytetradecanoyl-[acyl-carrier protein] + Nicotinamide adenine dinucleotide phosphate  (cytosol)
   Genes: HMPREF9615_RS09220 or HMPREF9615_RS08270 or HMPREF9615_RS06470
   MetaNetX MNXR68185

108. 3-hydroxyacyl-[acyl-carrier-protein] dehydratase (n-C14:0), EC 4.2.1.59
   (R)-3-Hydroxytetradecanoyl-[acyl-carrier protein] => Water + trans-Tetradec-2-enoyl-[acyl-carrier protein]  (cytosol)
   MetaNetX MNXR68170

109. enoyl-[acyl-carrier-protein] reductase (NADH) (n-C14:0), EC 1.3.1.9
   proton + Nicotinamide adenine dinucleotide - reduced + trans-Tetradec-2-enoyl-[acyl-carrier protein] => Myristoyl-ACP (n-C14:0ACP) + Nicotinamide adenine dinucleotide  (cytosol)
   Genes: HMPREF9615_RS09215
   MetaNetX MNXR68773

110. 3-oxoacyl-[acyl-carrier-protein] synthase (n-C16:0), EC 2.3.1.41
   proton + Malonyl-[acyl-carrier protein] + Myristoyl-ACP (n-C14:0ACP) => 3-Oxohexadecanoyl-[acyl-carrier protein] + acyl carrier protein + Carbon dioxide  (cytosol)
   Genes: HMPREF9615_RS02480 and HMPREF9615_RS02470
   MetaNetX MNXR81383

111. 3-oxoacyl-[acyl-carrier-protein] reductase (n-C16:0), EC 1.1.1.100
   3-Oxohexadecanoyl-[acyl-carrier protein] + proton + Nicotinamide adenine dinucleotide phosphate - reduced <=> R-3-hydroxypalmitoyl-[acyl-carrier protein] + Nicotinamide adenine dinucleotide phosphate  (cytosol)
   Genes: HMPREF9615_RS08270 or HMPREF9615_RS09220 or HMPREF9615_RS06470
   MetaNetX MNXR68186

112. 3-hydroxyacyl-[acyl-carrier-protein] dehydratase (n-C16:0), EC 4.2.1.59
   R-3-hydroxypalmitoyl-[acyl-carrier protein] => Water + trans-Hexadec-2-enoyl-[acyl-carrier protein]  (cytosol)
   MetaNetX MNXR68172

113. enoyl-[acyl-carrier-protein] reductase (NADH) (n-C16:0), EC 1.3.1.9
   proton + Nicotinamide adenine dinucleotide - reduced + trans-Hexadec-2-enoyl-[acyl-carrier protein] => Nicotinamide adenine dinucleotide + Palmitoyl-ACP (n-C16:0ACP)  (cytosol)
   Genes: HMPREF9615_RS09215
   MetaNetX MNXR74372

114. 3-oxoacyl-[acyl-carrier-protein] synthase (n-C18:0), EC 2.3.1.41
   proton + Malonyl-[acyl-carrier protein] + Palmitoyl-ACP (n-C16:0ACP) => 3-Oxooctadecanoyl-[acyl-carrier protein] + acyl carrier protein + Carbon dioxide  (cytosol)
   Genes: HMPREF9615_RS02480 and HMPREF9615_RS02470
   MetaNetX MNXR79893

115. 3-oxoacyl-[acyl-carrier-protein] reductase (n-C18:0), EC 1.1.1.100
   3-Oxooctadecanoyl-[acyl-carrier protein] + proton + Nicotinamide adenine dinucleotide phosphate - reduced <=> (R)-3-Hydroxyoctadecanoyl-[acyl-carrier protein] + Nicotinamide adenine dinucleotide phosphate  (cytosol)
   Genes: HMPREF9615_RS06470 or HMPREF9615_RS08270 or HMPREF9615_RS09220
   MetaNetX MNXR27735

116. 3-hydroxyacyl-[acyl-carrier-protein] dehydratase (n-C18:0), EC 4.2.1.59
   (R)-3-Hydroxyoctadecanoyl-[acyl-carrier protein] => Water + trans-octadec-2-enoyl-[acyl-carrier protein]  (cytosol)
   MetaNetX MNXR27736

117. enoyl-[acyl-carrier-protein] reductase (NADH) (n-C18:0), EC 1.3.1.9
   proton + Nicotinamide adenine dinucleotide - reduced + trans-octadec-2-enoyl-[acyl-carrier protein] => Nicotinamide adenine dinucleotide + Octadecanoyl-ACP (n-C18:0ACP)  (cytosol)
   Genes: HMPREF9615_RS09215
   MetaNetX MNXR27738

Genes: HMPREF9615_RS08270, HMPREF9615_RS09220, HMPREF9615_RS06470, HMPREF9615_RS02480, HMPREF9615_RS02470, HMPREF9615_RS09215, WP_002515985.1, HMPREF9615_RS07840, HMPREF9615_RS09540, HMPREF9615_RS10965

Subsystem: Fatty acid synthesis